KBase model GCF_000270305.1: Pyruvate metabolism
Organism: Clostridium sp. SY8519
10 reactions and 13 genes.
The model file names no subsystems; reactions are grouped by the subsystem or pathway that their identifiers have in BiGG, VMH, KEGG or MetaCyc, so a group may be only a fragment of its pathway.

1. (S)-lactaldehyde:NAD+ oxidoreductase (rxn01053_c0), EC 1.2.1.-, 1.2.1.21, 1.2.1.22
   H2O + NAD + L-Lactaldehyde <-> NADH + 2 H+ + L-Lactate  (cytosol)
   Genes: CXIVA_RS03065 or CXIVA_RS08130
   KEGG R01446

2. (S)-Lactate:ferricytochrome-c 2-oxidoreductase (rxn00145_c0), EC 1.1.2.3
   2 Cytochrome c3+ + L-Lactate <-> Pyruvate + 2 H+ + 2 Cytochrome c2+  (cytosol)
   Genes: CXIVA_RS09835
   KEGG R00196

3. ATP:pyruvate,water phosphotransferase (rxn00147_c0), EC 2.7.9.2
   H2O + ATP + Pyruvate -> Phosphate + AMP + Phosphoenolpyruvate + 3 H+  (cytosol)
   Genes: CXIVA_RS01995
   KEGG R00199

4. ATP:pyruvate,phosphate phosphotransferase (rxn00151_c0), EC 2.7.9.1
   ATP + Phosphate + Pyruvate <-> PPi + AMP + Phosphoenolpyruvate + 2 H+  (cytosol)
   Genes: CXIVA_RS07970
   KEGG R00206

5. phosphate:oxaloacetate carboxy-lyase (adding phosphate;phosphoenolpyruvate-forming) (rxn00251_c0), EC 4.1.1.31
   H2O + CO2 + Phosphoenolpyruvate -> Phosphate + Oxaloacetate + H+  (cytosol)
   KEGG R00345

6. Acetyl-CoA:formate C-acetyltransferase (rxn00157_c0), EC 2.3.1.54
   Acetyl-CoA + Formate <-> CoA + Pyruvate  (cytosol)
   Genes: (CXIVA_RS02385 and CXIVA_RS13405) or (CXIVA_RS02390 and CXIVA_RS07280)
   KEGG R00212

7. (R)-S-Lactoylglutathione hydrolase (rxn01274_c0), EC 3.1.2.6
   H2O + (R)-S-Lactoylglutathione -> GSH + H+ + D-Lactate  (cytosol)
   Genes: CXIVA_RS04245
   KEGG R01736

8. (R)-S-Lactoylglutathione methylglyoxal-lyase (isomerizing) (rxn01834_c0), EC 4.4.1.5
   (R)-S-Lactoylglutathione <-> GSH + 2-Oxopropanal  (cytosol)
   Genes: CXIVA_RS03655
   KEGG R02530

9. acetyl-CoA:glyoxylate C-acetyltransferase (thioester-hydrolysing, carboxymethyl-forming) (rxn00330_c0), EC 2.3.3.9, 4.1.3.2
   H2O + Acetyl-CoA + Glyoxalate -> CoA + H+ + L-Malate  (cytosol)
   KEGG R00472

10. (S)-Malate:NADP+ oxidoreductase(oxaloacetate-decarboxylating) (rxn00161_c0), EC 1.1.1.40
   NADP + L-Malate -> NADPH + CO2 + Pyruvate  (cytosol)
   Genes: CXIVA_RS02520 and CXIVA_RS07335
   KEGG R00216